One subsystem of GCA_003315195.1 (dienerlab/2026_strain_course), a genome-scale metabolic model of an organism or community that the file does not name: 17 reactions and 5 genes.

1. ATP:2'-deoxy-5-hydroxymethylcytidine-5'-diphosphate phosphotransferase, EC 2.7.4.6
   ATP + 2'-Deoxy-5-hydroxymethylcytidine-5'-diphosphate <-> ADP + 2'-Deoxy-5-hydroxymethylcytidine-5'-triphosphate  (cytosol)
   Genes: QNRV01000004_1_96 or QNRV01000006_1_79
   KEGG R00139; MetaNetX MNXR106405

2. ATP:5-hydroxymethyldeoxycytidylate phosphotransferase, EC 2.7.4.12, 2.7.4.13, 2.7.4.9
   ADP + 2'-Deoxy-5-hydroxymethylcytidine-5'-diphosphate <-> H+ + ATP + 5-Hydroxymethyldeoxycytidylate  (cytosol)
   Genes: QNRV01000017_1_36
   KEGG R00140; MetaNetX MNXR106406

3. ATP:UDP phosphotransferase, EC 2.7.4.6
   ATP + UDP <-> ADP + UTP  (cytosol)
   Genes: QNRV01000004_1_96 or QNRV01000006_1_79
   KEGG R00156; MetaNetX MNXR101935

4. ATP:GDP phosphotransferase, EC 2.7.4.6
   ATP + GDP <-> ADP + GTP  (cytosol)
   Genes: QNRV01000004_1_96 or QNRV01000006_1_79
   KEGG R00330; MetaNetX MNXR96119

5. ATP:nucleoside-diphosphate phosphotransferase, EC 2.7.4.6
   ATP + NDP <-> ADP + NTP  (cytosol)
   Genes: QNRV01000004_1_96 or QNRV01000006_1_79
   KEGG R00331; MetaNetX MNXR106478

6. ATP:CDP phosphotransferase, EC 2.7.4.6
   ATP + CDP <-> ADP + CTP  (cytosol)
   Genes: QNRV01000004_1_96 or QNRV01000006_1_79
   KEGG R00570; MetaNetX MNXR101936

7. ATP:IDP phosphotransferase, EC 2.7.4.6
   ATP + IDP <-> ADP + ITP  (cytosol)
   Genes: QNRV01000004_1_96 or QNRV01000006_1_79
   KEGG R00722; MetaNetX MNXR101941

8. ATP:dAMP phosphotransferase, EC 2.7.4.3
   H+ + ATP + dAMP <-> ADP + dADP  (cytosol)
   Genes: QNRV01000006_1_79
   KEGG R01547; MetaNetX MNXR96117

9. ATP:dADP phosphotransferase, EC 2.7.4.6
   ATP + dADP <-> ADP + dATP  (cytosol)
   Genes: QNRV01000004_1_96 or QNRV01000006_1_79
   KEGG R01137; MetaNetX MNXR101940

10. ATP:(d)GMP phosphotransferase, EC 2.7.4.8
   H+ + ATP + dGMP <-> ADP + dGDP  (cytosol)
   Genes: QNRV01000010_1_36 or QNRV01000017_1_36
   KEGG R02090; MetaNetX MNXR97320

11. ATP:dGDP phosphotransferase, EC 2.7.4.6
   ATP + dGDP <-> ADP + dGTP  (cytosol)
   Genes: QNRV01000004_1_96 or QNRV01000006_1_79
   KEGG R01857; MetaNetX MNXR96118

12. ATP:dTMP phosphotransferase, EC 2.7.4.12, 2.7.4.13, 2.7.4.9
   H+ + ATP + dTMP <-> ADP + dTDP  (cytosol)
   Genes: QNRV01000017_1_36
   KEGG R02094; MetaNetX MNXR97804

13. ATP:dTDP phosphotransferase, EC 2.7.4.6
   ATP + dTDP <-> ADP + TTP  (cytosol)
   Genes: QNRV01000004_1_96 or QNRV01000006_1_79
   KEGG R02093; MetaNetX MNXR101937

14. ATP:dCDP phosphotransferase, EC 2.7.4.6
   ATP + dCDP <-> ADP + dCTP  (cytosol)
   Genes: QNRV01000004_1_96 or QNRV01000006_1_79
   KEGG R02326; MetaNetX MNXR101939

15. ATP:dUDP phosphotransferase, EC 2.7.4.6
   ATP + dUDP <-> ADP + dUTP  (cytosol)
   Genes: QNRV01000004_1_96 or QNRV01000006_1_79
   KEGG R02331; MetaNetX MNXR101938

16. ATP:dIDP phosphotransferase, EC 2.7.4.6
   ATP + dIDP <-> ADP + dITP  (cytosol)
   Genes: QNRV01000004_1_96 or QNRV01000006_1_79
   KEGG R03530; MetaNetX MNXR101934

17. ATP:deoxynucleoside-phosphate phosphotransferase, EC 2.7.4.25, 2.7.4.14, 2.7.4.13
   ATP + Deoxynucleoside phosphate <-> ADP + Deoxynucleoside diphosphate  (cytosol)
   Genes: QNRV01000013_1_44 or QNRV01000017_1_36

Genes: QNRV01000004_1_96, QNRV01000006_1_79, QNRV01000017_1_36, QNRV01000010_1_36, QNRV01000013_1_44

Subsystem: purine deoxyribonucleosides salvage